Naphthalene degradation in Lactiplantibacillus plantarum
Subsystem of Lactobacillus plantarum strain CGMCC 8198 (Tjmoutinho/Lactobacillus), a genome-scale metabolic model of Lactiplantibacillus plantarum. It holds 7 reactions and 5 genes.
The model file names no subsystems; reactions are grouped by the subsystem or pathway that their identifiers have in BiGG, VMH, KEGG or MetaCyc, so a group may be only a fragment of its pathway.

1. rxn04723, EC 1.2.1.-
   H2O + NAD + 3-Methylsalicylaldehyde <=> NADH + 2 H+ + 3-Methylsalicylate  (cytosol)
   Genes: 1590_._308_._peg_._2116

2. (2-naphthyl)methanol:NAD+ oxidoreductase, EC 1.1.1.1
   NAD + (2-Naphthyl)methanol <=> NADH + H+ + 2-Naphthaldehyde  (cytosol)
   Genes: 1590_._308_._peg_._1214 or 1590_._308_._peg_._2362 or 1590_._308_._peg_._2572 or 1590_._308_._peg_._2955

3. rxn04737, EC 1.2.1.-
   H2O + NAD + 2-Naphthaldehyde <=> NADH + 2 H+ + 2-Naphthoic acid  (cytosol)
   Genes: 1590_._308_._peg_._2116

4. salicylaldehyde:NAD+ oxidoreductase, EC 1.2.1.-, 1.2.1.65
   H2O + NAD + Salicylaldehyde <=> NADH + 2 H+ + SALC  (cytosol)
   Genes: 1590_._308_._peg_._2116

5. 1-hydroxymethylnaphthalene:NAD+ oxidoreductase, EC 1.1.1.1
   NAD + 1-Naphthalenemethanol <=> NADH + H+ + 1-Naphthaldehyde  (cytosol)
   Genes: 1590_._308_._peg_._1214 or 1590_._308_._peg_._2362 or 1590_._308_._peg_._2572 or 1590_._308_._peg_._2955

6. rxn04727, EC 1.2.1.-
   H2O + NAD + 1-Naphthaldehyde <=> NADH + 2 H+ + 1-Naphthoic acid  (cytosol)
   Genes: 1590_._308_._peg_._2116

7. rxn04744, EC 1.2.1.-
   H2O + NAD + 4-Hydroxymethylsalicylaldehyde <=> NADH + 2 H+ + 4-Hydroxymethylsalicylate  (cytosol)
   Genes: 1590_._308_._peg_._2116

Genes: 1590_._308_._peg_._2116, 1590_._308_._peg_._1214, 1590_._308_._peg_._2362, 1590_._308_._peg_._2572, 1590_._308_._peg_._2955